bin31.mdl (vicru93/Community-scale-metabolic-modelling-in-AD): Citrate cycle (TCA cycle)
Organism: an organism or community that the file does not name
3 reactions and 12 genes.
The model file names no subsystems; reactions are grouped by the subsystem or pathway that their identifiers have in BiGG, VMH, KEGG or MetaCyc, so a group may be only a fragment of its pathway.

1. Pyruvate:carbon-dioxide ligase (ADP-forming) (rxn00250_c0), EC 6.4.1.1
   ATP + Pyruvate + H2CO3 <=> ADP + Phosphate + Oxaloacetate + H+  (cytosol)
   Genes: bin31_SPAdes_re-assembly_contigs.fa_assembly.RAST.CDS.975

2. Succinate:CoA ligase (ADP-forming) (rxn00285_c0), EC 6.2.1.5
   ATP + CoA + Succinate <=> ADP + Phosphate + Succinyl-CoA  (cytosol)
   Genes: bin31_SPAdes_re-assembly_contigs.fa_assembly.RAST.CDS.548_mRNA and bin31_SPAdes_re-assembly_contigs.fa_assembly.RAST.CDS.548 and bin31_SPAdes_re-assembly_contigs.fa_assembly.RAST.CDS.549_mRNA and bin31_SPAdes_re-assembly_contigs.fa_assembly.RAST.CDS.549

3. 2-oxoglutarate:ferredoxin oxidoreductase (decarboxylating) (rxn14048_c0), EC 1.2.7.3
   CoA + 2-Oxoglutarate + 2 Oxidizedferredoxin => CO2 + H+ + Succinyl-CoA + 2 Reducedferredoxin  (cytosol)
   Genes: bin31_SPAdes_re-assembly_contigs.fa_assembly.RAST.CDS.1964 and bin31_SPAdes_re-assembly_contigs.fa_assembly.RAST.CDS.1147 and bin31_SPAdes_re-assembly_contigs.fa_assembly.RAST.CDS.1458 and bin31_SPAdes_re-assembly_contigs.fa_assembly.RAST.CDS.1457 and bin31_SPAdes_re-assembly_contigs.fa_assembly.RAST.CDS.1455 and bin31_SPAdes_re-assembly_contigs.fa_assembly.RAST.CDS.1963 and bin31_SPAdes_re-assembly_contigs.fa_assembly.RAST.CDS.1456